Organism: Homo sapiens
Category: Metabolite Pathway / Metabolic

## Description
A triglyceride (TG, triacylglycerol, TAG, or triacylglyceride) is an ester derived from glycerol and three fatty acids. Triglycerides are the main constituents of body fat in humans and other animals, as well as vegetable fat. They are also present in the blood to enable the bidirectional transference of adipose fat and blood glucose from the liver, and are a major component of human skin oils. (Wikipedia) De novo biosynthesis of triglycerides is also known as the phosphatidic acid pathway, and it is mainly associated with the liver and adipose tissue. All membrane-localized enzymes are coloured dark green in the image. First, dihydroxyacetone phosphate (or glycerone phosphate) from glycolysis is used by the cytosolic enzyme glycerol-3-phosphate dehydrogenase [NAD(+)] to synthesize sn-glycerol 3-phosphate. Second, the mitochondrial outer membrane enzyme glycerol-3-phosphate acyltransferase esterifies an acyl-group to the sn-1 position of sn-glycerol 3-phosphate to form 1-acyl-sn-glycerol 3-phosphate (lysophosphatidic acid or LPA). The next three steps are localized to the endoplasmic reticulum membrane. The enzyme 1-acyl-sn-glycerol-3-phosphate acyltransferase converts LPA into phosphatidic acid (1,2-diacyl-sn-glycerol 3-phosphate) by esterifying an acyl-group to the sn-2 position of the glycerol backbone. Next, magnesium-dependent phosphatidate phosphatase catalyzes the conversion of phosphatidic acid into diacylglycerol. Last, the enzyme diacylglycerol O-acyltransferase synthesizes triacylglycerol from diacylglycerol and a fatty acyl-CoA.

## Steps
1. NADH + Dihydroxyacetone phosphate + Hydrogen Ion => NAD + Glycerol 3-phosphate; enzyme: Glycerol-3-phosphate dehydrogenase [NAD(+)], cytoplasmic (GPD1)
2. Nervonoyl-CoA + Glycerol 3-phosphate => Coenzyme A + LPA(24:1(15Z)/0:0); enzyme: Glycerol-3-phosphate acyltransferase 1, mitochondrial (GPAM)
3. Docosadienoyl-CoA + LPA(24:1(15Z)/0:0) => Coenzyme A + PA(24:1(15Z)/22:2(13Z,16Z)); enzyme: 1-acyl-sn-glycerol-3-phosphate acyltransferase alpha (AGPAT1)
4. Water + PA(24:1(15Z)/22:2(13Z,16Z)) => DG(24:1(15Z)/22:2(13Z,16Z)/0:0) + Phosphate; enzyme: Phosphatidate phosphatase LPIN1 (LPIN1)
5. Linoleoyl-CoA + DG(24:1(15Z)/22:2(13Z,16Z)/0:0) => Coenzyme A + TG(24:1(15Z)/22:2(13Z,16Z)/18:2(9Z,12Z)); enzyme: Diacylglycerol O-acyltransferase 1 (DGAT1)

## Linked pathways
Glycolysis via Dihydroxyacetone phosphate

## Proteins
Glycerol-3-phosphate acyltransferase 1, mitochondrial (GPAM, Q9HCL2); Glycerol-3-phosphate dehydrogenase [NAD(+)], cytoplasmic (GPD1, P21695); 1-acyl-sn-glycerol-3-phosphate acyltransferase alpha (AGPAT1, Q99943); Diacylglycerol O-acyltransferase 1 (DGAT1, O75907); Phosphatidate phosphatase LPIN1 (LPIN1, Q14693)

## Metabolites
Coenzyme A; DG(24:1(15Z)/22:2(13Z,16Z)/0:0); Dihydroxyacetone phosphate; Docosadienoyl-CoA; Glycerol 3-phosphate; Hydrogen Ion; LPA(24:1(15Z)/0:0); Linoleoyl-CoA; NAD; NADH; Nervonoyl-CoA; PA(24:1(15Z)/22:2(13Z,16Z)); Phosphate; TG(24:1(15Z)/22:2(13Z,16Z)/18:2(9Z,12Z)); Water

## References
PMID 18238778, PMID 21873652, PMID 16214399, PMID 8944226, PMID 24549054, PMID 7772607, PMID 14702039, PMID 17974005

Pathway: De Novo Triacylglycerol Biosynthesis TG(24:1(15Z)/22:2(13Z,16Z)/18:2(9Z,12Z)) (SMP0024012, PW024887)